Gut microbiome atlas model msp_1979: Sphingolipid metabolism
Organism: Lachnospiraceae bacterium UBA3273 (metagenomic species pangenome msp_1979)
4 reactions.
The model file names no subsystems; reactions are grouped by the subsystem or pathway that their identifiers have in BiGG, VMH, KEGG or MetaCyc, so a group may be only a fragment of its pathway.

1. beta-D-Galactosyl-1,4-beta-D-glucosylceramide galactohydrolase, EC 3.2.1.23
   H2O + LacCer => beta D-Galactose + Glucocerebroside  (cytosol)

2. D-Glucosyl-N-acylsphingosine glucohydrolase, EC 3.2.1.45
   H2O + Glucocerebroside => D-Glucose + Ceramide  (cytosol)

3. Sulfatide sulfohydrolase, EC 3.1.6.1, 3.1.6.8
   H2O + Sulfatide => Sulfate + H+ + Cerebroside  (cytosol)

4. beta-D-Galactosyl-1,4-beta-D-glucosylceramide galactohydrolase, EC 3.2.1.23
   H2O + LacCer => Galactose + Glucocerebroside  (cytosol)